# Carbapenem biosynthesis - Streptomyces sp. CCM_MD2014
KEGG pathway strd00332
Organism: Streptomyces sp. CCM_MD2014 (Prokaryotes > Bacteria > Actinomycetota > Streptomyces)
Projected from a reference pathway through KEGG orthologs, so not all of it need apply to this organism.
Class: Metabolism > Biosynthesis of other secondary metabolites

[Reactions]
- L-Glutamate => L-Glutamyl 5-phosphate. ATP + L-Glutamate <=> ADP + L-Glutamyl 5-phosphate (R00239, EC 2.7.2.11). Catalysed by glutamate 5-kinase: NI25_26105.
- L-Glutamyl 5-phosphate => L-Glutamate 5-semialdehyde. L-Glutamate 5-semialdehyde + Orthophosphate + NADP+ <=> L-Glutamyl 5-phosphate + NADPH + H+ (R03313, EC 1.2.1.41). Catalysed by glutamate-5-semialdehyde dehydrogenase: NI25_26115.
